Heparan sulfate degradation in Homo sapiens
Subsystem of blankName (QuantitativeBiology/ai-hackathon-humangem), a genome-scale metabolic model of Homo sapiens. It holds 30 reactions and 13 genes.

reaction | equation | compartment | EC | gene rule | PMID
MAR07225 | H2O + heparan sulfate proteoglycan -> [protein]-L-serine + heparan sulfate, free chain | lysosome | 3.2.1.166 | HPSE2 or HPSE | -
MAR07226 | H2O + heparan sulfate, free chain -> H+ + heparan sulfate, degradation product 1 + sulfate | lysosome | 3.1.6.14 | GNS | -
MAR07227 | H2O + heparan sulfate, degradation product 1 -> H+ + heparan sulfate, degradation product 2 + sulfate | lysosome | 3.10.1.1 | SGSH | -
MAR07228 | acetyl-CoA [cytosol] + heparan sulfate, degradation product 2 [lysosome] -> CoA [cytosol] + H+ [lysosome] + heparan sulfate, degradation product 3 [lysosome] | several | 2.3.1.78 | HGSNAT | -
MAR07229 | H2O + heparan sulfate, degradation product 3 -> heparan sulfate, degradation product 4 + N-acetylglucosamine | lysosome | 3.2.1.50 | NAGLU | -
MAR07230 | H2O + heparan sulfate, degradation product 4 -> heparan sulfate, degradation product 5 + L-iduronic acid | lysosome | 3.2.1.76 | IDUA | -
MAR07231 | H2O + heparan sulfate, degradation product 5 -> H+ + heparan sulfate, degradation product 6 + sulfate | lysosome | 3.1.6.14 | GNS | -
MAR07232 | H2O + heparan sulfate, degradation product 6 -> H+ + heparan sulfate, degradation product 7 + sulfate | lysosome | 3.10.1.1 | SGSH | -
MAR07233 | acetyl-CoA [cytosol] + heparan sulfate, degradation product 7 [lysosome] -> CoA [cytosol] + H+ [lysosome] + heparan sulfate, degradation product 8 [lysosome] | several | 2.3.1.78 | HGSNAT | -
MAR07234 | H2O + heparan sulfate, degradation product 8 -> heparan sulfate, degradation product 9 + N-acetylglucosamine | lysosome | 3.2.1.50 | NAGLU | -
MAR07235 | H2O + heparan sulfate, degradation product 9 -> glucuronate + heparan sulfate, degradation product 10 | lysosome | 3.2.1.31 | KL or GUSB | -
MAR07236 | H2O + heparan sulfate, degradation product 10 -> H+ + heparan sulfate, degradation product 11 + sulfate | lysosome | - | - | -
MAR07237 | H2O + heparan sulfate, degradation product 11 -> H+ + heparan sulfate, degradation product 12 + sulfate | lysosome | 3.1.6.14 | GNS | -
MAR07238 | H2O + heparan sulfate, degradation product 12 -> H+ + heparan sulfate, degradation product 13 + sulfate | lysosome | 3.10.1.1 | SGSH | -
MAR07239 | acetyl-CoA [cytosol] + heparan sulfate, degradation product 13 [lysosome] -> CoA [cytosol] + H+ [lysosome] + heparan sulfate, degradation product 14 [lysosome] | several | 2.3.1.78 | HGSNAT | -
MAR07240 | H2O + heparan sulfate, degradation product 14 -> heparan sulfate, degradation product 15 + N-acetylglucosamine | lysosome | 3.2.1.50 | NAGLU | -
MAR07241 | H2O + heparan sulfate, degradation product 15 -> H+ + heparan sulfate, degradation product 16 + sulfate | lysosome | 3.1.6.13 | IDS | -
MAR07242 | H2O + heparan sulfate, degradation product 16 -> heparan sulfate, degradation product 17 + L-iduronic acid | lysosome | 3.2.1.76 | IDUA | -
MAR07243 | H2O + heparan sulfate, degradation product 17 -> H+ + heparan sulfate, degradation product 18 + sulfate | lysosome | - | - | -
MAR07244 | H2O + heparan sulfate, degradation product 18 -> H+ + heparan sulfate, degradation product 19 + sulfate | lysosome | 3.10.1.1 | SGSH | -
MAR07245 | acetyl-CoA [cytosol] + heparan sulfate, degradation product 19 [lysosome] -> CoA [cytosol] + H+ [lysosome] + heparan sulfate, degradation product 20 [lysosome] | several | 2.3.1.78 | HGSNAT | -
MAR07246 | H2O + heparan sulfate, degradation product 20 -> heparan sulfate, degradation product 21 + N-acetylglucosamine | lysosome | 3.2.1.50 | NAGLU | -
MAR07247 | H2O + heparan sulfate, degradation product 21 -> H+ + heparan sulfate, degradation product 22 + sulfate | lysosome | 3.1.6.13 | IDS | -
MAR07248 | H2O + heparan sulfate, degradation product 22 -> heparan sulfate, degradation product 23 + L-iduronic acid | lysosome | 3.2.1.76 | IDUA | -
MAR07249 | H2O + heparan sulfate, degradation product 23 -> H+ + heparan sulfate, degradation product 24 + sulfate | lysosome | - | - | -
MAR07250 | H2O + heparan sulfate, degradation product 24 -> heparan sulfate, degradation product 25 + N-acetylglucosamine | lysosome | 3.2.1.50 | NAGLU | -
MAR07251 | 3 H2O + heparan sulfate, degradation product 25 -> D-xylose + 2 galactose + glucuronate | lysosome | - | - | -
MAR07571 | H2O + hyaluronate -> glucuronate + hyaluronan degradation product 1 | lysosome | 3.2.1.31 | KL or GUSB | -
MAR07572 | H2O + hyaluronan degradation product 1 -> hyaluronan biosynthesis, precursor 1 + N-acetylglucosamine | lysosome | 3.2.1.52 | HEXB or HEXD or HEXA | -
MAR07573 | 2 H2O + hyaluronan biosynthesis, precursor 1 -> glucuronate + N-acetylglucosamine | lysosome | - | GUSB | -